One subsystem of Path2Models BMID000000142227, a genome-scale metabolic model of Salmonella enterica subsp. enterica serovar Javiana str. CFSAN001992: 14 reactions and 15 genes.
The model assigns no subsystems; reactions are grouped by the KEGG pathway of their KEGG reaction, so a group may be only a fragment of its pathway. Arrows are two-way because the pipeline did not curate directions.

- L-cysteine zwitterion + [Enzyme]-cysteine <=> L-alanine zwitterion + [Enzyme]-S-sulfanylcysteine in the intracellular. L-cysteine:[ThiI] sulfurtransferase (EC 2.8.1.7), encoded by CFSAN001992_04735.
- [Enzyme]-S-sulfanylcysteine + C15813 <=> C15814 in the intracellular. R07461, encoded by CFSAN001992_09070.
- H(+) + ADP + 4-methyl-5-(2-phosphonatooxyethyl)thiazole(2-) <=> ATP + 5-(2-hydroxyethyl)-4-methylthiazole in the intracellular. ATP:4-methyl-5-(2-hydroxyethyl)-thiazole 2-phosphotransferase (EC 2.7.1.50), encoded by CFSAN001992_00630 or MetaCyc_GH9O_874_MONOMER.
- 2-Methyl-4-amino-5-hydroxymethylpyrimidine diphosphate + ADP <=> ATP + 4-amino-2-methyl-5-phosphonatomethylpyrimidine(2-) in the intracellular. ATP:4-amino-2-methyl-5-phosphomethylpyrimidine phosphotransferase (EC 2.7.4.7), encoded by CFSAN001992_00635 or MetaCyc_GH9O_875_MONOMER.
- H(+) + ADP + 4-amino-2-methyl-5-phosphonatomethylpyrimidine(2-) <=> ATP + 4-amino-5-hydroxymethyl-2-methylpyrimidine in the intracellular. ATP:4-amino-5-hydroxymethyl-2-methylpyrimidine 5-phosphotransferase (EC 2.7.1.49), encoded by CFSAN001992_00635 or MetaCyc_GH9O_875_MONOMER.
- 4-amino-5-hydroxymethyl-2-methylpyrimidine <=> 5-amino-1-(5-phosphonato-D-ribosyl)imidazol-3-ium in the intracellular. R03472, encoded by CFSAN001992_12940.
- H(+) + 2-Methyl-4-amino-5-hydroxymethylpyrimidine diphosphate + 4-methyl-5-(2-phosphonatooxyethyl)thiazole(2-) <=> diphosphate(3-) + thiamine(1+) monophosphate(2-) in the intracellular. 2-methyl-4-amino-5-hydroxymethylpyrimidine-diphosphate:4-methyl-5-(2-phosphoethyl)-thiazole 2-methyl-4-aminopyridine-5-methenyltransferase (EC 2.5.1.3), encoded by CFSAN001992_12945 or MetaCyc_GH9O_5142_MONOMER.
- diphosphate(3-) + C15813 <=> C15810 + ATP in the intracellular. ATP:[ThiS] adenylyltransferase (EC 2.7.7.73), encoded by CFSAN001992_12950.
- ATP + thiamine(1+) monophosphate(2-) <=> ADP + Thiamine diphosphate in the intracellular. ATP:thiamin-phosphate phosphotransferase (EC 2.7.4.16), encoded by CFSAN001992_09100 or MetaCyc_GH9O_3157_MONOMER.
- H2O + Thiamine diphosphate <=> H(+) + thiamine(1+) monophosphate(2-) + phosphate in the intracellular. Thiamin diphosphate phosphohydrolase (EC 3.6.1.15), encoded by CFSAN001992_09100.
- H(+) + thiamine(1+) monophosphate(2-) + ADP <=> ATP + Thiamine in the intracellular. ATP:thiamine phosphotransferase (EC 2.7.1.89), encoded by CFSAN001992_05570.
- H2O + thiamine(1+) monophosphate(2-) <=> phosphate + Thiamine in the intracellular. thiamin monophosphate phosphohydrolase (EC 3.1.3.-), encoded by CFSAN001992_05570.
- H(+) + pyruvate + D-glyceraldehyde 3-phosphate <=> CO(2) + 1-deoxy-D-xylulose 5-phosphate(2-) in the intracellular. 1-Deoxy-D-xylulose-5-phosphate pyruvate-lyase (carboxylating) (EC 2.2.1.7), encoded by CFSAN001992_09085 or MetaCyc_GH9O_3154_MONOMER.
- 2-(2-carboxy-4-methylthiazol-5-yl)ethyl phosphate <=> (R,Z)- 2-(2-carboxy-4-methylthiazol-5(2H)-ylidene)ethyl phosphate in the intracellular. 2-(2-carboxy-4-methylthiazol-5-yl)ethyl phosphate isomerase (EC 5.3.99.10), no gene assigned.

Genes: CFSAN001992_09100, MetaCyc_GH9O_3157_MONOMER, CFSAN001992_05570, CFSAN001992_09070, CFSAN001992_04735, CFSAN001992_12950, CFSAN001992_12940, CFSAN001992_00630, MetaCyc_GH9O_874_MONOMER, CFSAN001992_00635, MetaCyc_GH9O_875_MONOMER, CFSAN001992_12945, MetaCyc_GH9O_5142_MONOMER, CFSAN001992_09085, MetaCyc_GH9O_3154_MONOMER

Subsystem: Thiamine metabolism